Pathway: Citrate cycle (TCA cycle) - Plantactinospora sp. BC1
KEGG pathway plab00020
Organism: Plantactinospora sp. BC1 (Prokaryotes > Bacteria > Actinomycetota > Plantactinospora)
Genes are placed on KEGG's reference pathway by orthology. The organism may not use every step.
Class: Metabolism > Carbohydrate metabolism

The citrate cycle (TCA cycle, Krebs cycle) is an important aerobic pathway for the final steps of the oxidation of carbohydrates and fatty acids. The cycle starts with acetyl-CoA, the activated form of acetate, derived from glycolysis and pyruvate oxidation for carbohydrates and from beta oxidation of fatty acids. The two-carbon acetyl group in acetyl-CoA is transferred to the four-carbon compound of oxaloacetate to form the six-carbon compound of citrate. In a series of reactions two carbons in citrate are oxidized to CO2 and the reaction pathway supplies NADH for use in the oxidative phosphorylation and other metabolic processes. The pathway also supplies important precursor metabolites including 2-oxoglutarate. At the end of the cycle the remaining four-carbon part is transformed back to oxaloacetate. According to the genome sequence data, many organisms seem to lack genes for the full cycle, but contain genes for specific segments.

Citrate cycle (TCA cycle, Krebs cycle) (module M00009, complete in this genome)
1) Acetyl-CoA + Oxaloacetate <=> Citrate. Citrate + CoA <=> Acetyl-CoA + H2O + Oxaloacetate (R00351, EC 2.3.3.1). Catalysed by citrate synthase: C6361_02505, C6361_08455, C6361_19585, C6361_21480.
2) Citrate <=> Isocitrate. Citrate <=> cis-Aconitate + H2O (R01325, EC 4.2.1.3). Catalysed by aconitate hydratase A / 2-methylisocitrate dehydratase: acnA (C6361_24790). Then: Isocitrate <=> cis-Aconitate + H2O (R01900, EC 4.2.1.3). Catalysed by aconitate hydratase A / 2-methylisocitrate dehydratase: acnA. Alternatively: Citrate <=> Isocitrate (R01324, EC 4.2.1.3). Catalysed by aconitate hydratase A / 2-methylisocitrate dehydratase: acnA.
3) Isocitrate => 2-Oxoglutarate. Isocitrate + NADP+ <=> Oxalosuccinate + NADPH + H+ (R01899, EC 1.1.1.42). Catalysed by isocitrate dehydrogenase: C6361_33245. Then: Oxalosuccinate <=> 2-Oxoglutarate + CO2 (R00268, EC 1.1.1.42). Catalysed by isocitrate dehydrogenase: C6361_33245. Alternatively: Isocitrate + NADP+ <=> 2-Oxoglutarate + CO2 + NADPH + H+ (R00267, EC 1.1.1.42). Catalysed by isocitrate dehydrogenase: C6361_33245.
4) 2-Oxoglutarate + Enzyme N6-(lipoyl)lysine => [Dihydrolipoyllysine-residue succinyltransferase] S-succinyldihydrolipoyllysine. 2-Oxoglutarate + Thiamin diphosphate <=> 3-Carboxy-1-hydroxypropyl-ThPP + CO2 (R00621, EC 1.2.4.2). Catalysed by multifunctional 2-oxoglutarate metabolism enzyme: kgd (C6361_14340). Then: 3-Carboxy-1-hydroxypropyl-ThPP + Enzyme N6-(lipoyl)lysine <=> [Dihydrolipoyllysine-residue succinyltransferase] S-succinyldihydrolipoyllysine + Thiamin diphosphate (R03316, EC 1.2.4.2). Catalysed by multifunctional 2-oxoglutarate metabolism enzyme: kgd. Alternatively: 2-Oxoglutarate + Enzyme N6-(lipoyl)lysine <=> [Dihydrolipoyllysine-residue succinyltransferase] S-succinyldihydrolipoyllysine + CO2 (R01700, EC 1.2.4.2). Catalysed by multifunctional 2-oxoglutarate metabolism enzyme: kgd.
5) [Dihydrolipoyllysine-residue succinyltransferase] S-succinyldihydrolipoyllysine <=> Succinyl-CoA + Enzyme N6-(dihydrolipoyl)lysine. Succinyl-CoA + Enzyme N6-(dihydrolipoyl)lysine <=> CoA + [Dihydrolipoyllysine-residue succinyltransferase] S-succinyldihydrolipoyllysine (R02570, EC 2.3.1.61). Catalysed by multifunctional 2-oxoglutarate metabolism enzyme: kgd.
6) Enzyme N6-(dihydrolipoyl)lysine <=> Enzyme N6-(lipoyl)lysine. Enzyme N6-(dihydrolipoyl)lysine + NAD+ <=> Enzyme N6-(lipoyl)lysine + NADH + H+ (R07618, EC 1.8.1.4). Catalysed by dihydrolipoyl dehydrogenase: lpdA (C6361_35125).
Alternative to steps 4-5: 2-Oxoglutarate <=> Succinyl-CoA. 2 Reduced ferredoxin + Succinyl-CoA + CO2 + 2 H+ <=> 2 Oxidized ferredoxin + 2-Oxoglutarate + CoA (R01197, EC 1.2.7.11, 1.2.7.3). Catalysed by 2-oxoglutarate/2-oxoacid ferredoxin oxidoreductase subunit alpha: C6361_11865; 2-oxoglutarate/2-oxoacid ferredoxin oxidoreductase subunit beta: C6361_11860.
7) Succinyl-CoA <=> Succinate. ATP + Succinate + CoA <=> ADP + Orthophosphate + Succinyl-CoA (R00405, EC 6.2.1.5). Catalysed by succinyl-CoA synthetase alpha subunit: C6361_09030, C6361_33170; succinyl-CoA synthetase beta subunit: C6361_09025, C6361_33165.
8) Succinate <=> Fumarate. Quinone + Succinate <=> Hydroquinone + Fumarate (R02164, EC 1.3.5.1). Catalysed by succinate dehydrogenase flavoprotein subunit: C6361_29285, C6361_35520; succinate dehydrogenase iron-sulfur subunit: C6361_29280, C6361_35515; succinate dehydrogenase cytochrome b subunit: C6361_29290.
9) Fumarate <=> (S)-Malate. (S)-Malate <=> Fumarate + H2O (R01082, EC 4.2.1.2). Catalysed by fumarate hydratase, class I: C6361_10485; fumarate hydratase, class II: aspA (C6361_10500).
10) (S)-Malate <=> Oxaloacetate. (S)-Malate + NAD+ <=> Oxaloacetate + NADH + H+ (R00342, EC 1.1.1.37). Catalysed by malate dehydrogenase: mdh (C6361_33230).

Pyruvate oxidation, pyruvate => acetyl-CoA (module M00307, complete in this genome)
1) Pyruvate + Thiamin diphosphate => 2-(alpha-Hydroxyethyl)thiamine diphosphate. Pyruvate + Thiamin diphosphate <=> 2-(alpha-Hydroxyethyl)thiamine diphosphate + CO2 (R00014, EC 1.2.4.1). Catalysed by pyruvate dehydrogenase E1 component: aceE (C6361_33735).
2) 2-(alpha-Hydroxyethyl)thiamine diphosphate + Enzyme N6-(lipoyl)lysine <=> [Dihydrolipoyllysine-residue acetyltransferase] S-acetyldihydrolipoyllysine + Thiamin diphosphate (R03270, EC 1.2.4.1). Catalysed by pyruvate dehydrogenase E1 component: aceE.
3) [Dihydrolipoyllysine-residue acetyltransferase] S-acetyldihydrolipoyllysine <=> Acetyl-CoA + Enzyme N6-(dihydrolipoyl)lysine. Acetyl-CoA + Enzyme N6-(dihydrolipoyl)lysine <=> CoA + [Dihydrolipoyllysine-residue acetyltransferase] S-acetyldihydrolipoyllysine (R02569, EC 2.3.1.12). Catalysed by pyruvate dehydrogenase E2 component (dihydrolipoyllysine-residue acetyltransferase): sucB (C6361_35130).
Alternative to steps 1-3: Pyruvate => Acetyl-CoA. Pyruvate + CoA + NAD+ <=> Acetyl-CoA + CO2 + NADH + H+ (R00209, EC 1.2.1.104). Catalysed by pyruvate dehydrogenase E1 component: aceE; dihydrolipoyl dehydrogenase: lpdA; pyruvate dehydrogenase E2 component (dihydrolipoyllysine-residue acetyltransferase): sucB. Alternatively: 2 Reduced ferredoxin + Acetyl-CoA + CO2 + 2 H+ <=> 2 Oxidized ferredoxin + Pyruvate + CoA (R01196, EC 1.2.7.11). Catalysed by 2-oxoglutarate/2-oxoacid ferredoxin oxidoreductase subunit alpha: C6361_11865; 2-oxoglutarate/2-oxoacid ferredoxin oxidoreductase subunit beta: C6361_11860.
4) Enzyme N6-(dihydrolipoyl)lysine <=> Enzyme N6-(lipoyl)lysine. Reaction R07618 (lpdA), as in step 6 of module M00009.

Further reactions
Oxaloacetate => Phosphoenolpyruvate. GTP + Oxaloacetate <=> GDP + Phosphoenolpyruvate + CO2 (R00431, EC 4.1.1.32). Catalysed by phosphoenolpyruvate carboxykinase (GTP): C6361_35265.
Oxaloacetate => Phosphoenolpyruvate. ITP + Oxaloacetate <=> IDP + Phosphoenolpyruvate + CO2 (R00726, EC 4.1.1.32). Catalysed by phosphoenolpyruvate carboxykinase (GTP): C6361_35265.

Modules complete in this genome
Citrate cycle, first carbon oxidation, oxaloacetate => 2-oxoglutarate (M00010)
Citrate cycle, second carbon oxidation, 2-oxoglutarate => oxaloacetate (M00011)
Gluconeogenesis, oxaloacetate => fructose-6P (M00003)
Citrate cycle (TCA cycle, Krebs cycle) (M00009)
Pyruvate oxidation, pyruvate => acetyl-CoA (M00307)
